Glycine and Serine Metabolism in Vibrio fischeri ES114
Subsystem of EMBL GEMs Vibrio fischeri ES114, a genome-scale metabolic model of Vibrio fischeri ES114. It holds 10 reactions and 11 genes.
The model file names no subsystems; reactions are grouped by the subsystem or pathway that their identifiers have in BiGG, VMH, KEGG or MetaCyc, so a group may be only a fragment of its pathway.

1. D-serine dehydrogenase (DSERDHr)
   Nicotinamide adenine dinucleotide phosphate + D-Serine ⇌ 2-Aminomalonate semialdehyde + H+ + Nicotinamide adenine dinucleotide phosphate - reduced  (cytosol)
   Genes: YP_206721.1

2. L-serine dehydrogenase (LSERDHr), EC 1.1.1.276
   Nicotinamide adenine dinucleotide phosphate + L-Serine ⇌ 2-Aminomalonate semialdehyde + H+ + Nicotinamide adenine dinucleotide phosphate - reduced  (cytosol)
   Genes: YP_206010.1 or YP_206721.1

3. Glycerate kinase (GLYCK2), EC 2.7.1.31
   ATP + (R)-Glycerate → D-Glycerate 2-phosphate + ADP + H+  (cytosol)
   Genes: YP_205540.1

4. Phosphoglycerate dehydrogenase (PGCD), EC 1.1.1.95
   3-Phospho-D-glycerate + Nicotinamide adenine dinucleotide → 3-Phosphohydroxypyruvate + H+ + Nicotinamide adenine dinucleotide - reduced  (cytosol)
   Genes: YP_205489.1

5. Phosphoserine transaminase (PSERT), EC 2.6.1.52
   3-Phosphohydroxypyruvate + L-Glutamate → 2-Oxoglutarate + O-Phospho-L-serine  (cytosol)
   Genes: YP_204282.1

6. Phosphoserine phosphatase (L-serine) (PSP_L), EC 3.1.3.3
   H2O + O-Phospho-L-serine → Phosphate + L-Serine  (cytosol)
   Genes: YP_203892.1

7. Glycine hydroxymethyltransferase, reversible (GHMT2r), EC 2.1.2.1
   L-Serine + 5,6,7,8-Tetrahydrofolate ⇌ Glycine + H2O + 5,10-Methylenetetrahydrofolate  (cytosol)
   Genes: YP_204078.1

8. Glycine C-acetyltransferase (GLYAT), EC 2.3.1.37
   Acetyl-CoA + Glycine ⇌ L-2-Amino-3-oxobutanoate + Coenzyme A  (cytosol)
   Genes: YP_206376.1

9. L-serine deaminase (SERD_L), EC 4.3.1.19
   L-Serine → Ammonium + Pyruvate  (cytosol)
   Genes: YP_204559.1 or YP_205943.1

10. L-threonine dehydrogenase (THRD), EC 1.1.1.103
   Nicotinamide adenine dinucleotide + L-Threonine → L-2-Amino-3-oxobutanoate + H+ + Nicotinamide adenine dinucleotide - reduced  (cytosol)
   Genes: YP_206375.1

Genes: YP_206721.1, YP_204078.1, YP_206376.1, YP_205540.1, YP_206010.1, YP_205489.1, YP_204282.1, YP_203892.1, YP_204559.1, YP_205943.1, YP_206375.1